One subsystem of EMBL GEMs Aeromicrobium massiliense JC14, a genome-scale metabolic model of Aeromicrobium massiliense JC14: 3 reactions and 2 genes.
The model file names no subsystems; reactions are grouped by the subsystem or pathway that their identifiers have in BiGG, VMH, KEGG or MetaCyc, so a group may be only a fragment of its pathway.

1. Ribitol transport in via proton symporter
   H+ [extracellular space] + Ribitol [extracellular space] => H+ [cytosol] + Ribitol [cytosol]

2. Ribitol dehydrogenase, EC 1.1.1.56
   NAD+ + Ribitol <=> H+ + NADH + D-Ribulose  (cytosol)
   Genes: WP_019145754.1

3. RBK Dr, EC 2.7.1.16, 2.7.1.47
   ATP + D-Ribulose => ADP + H+ + D-Ribulose 5-phosphate  (cytosol)
   Genes: WP_019144481.1

Subsystem: Pentose and glucuronate interconversions